Folate biosynthesis in an organism or community that the file does not name
Subsystem of SRR9222513.asm1 (Gibbons-Lab/2021_microbiome_course_data), a genome-scale metabolic model of an organism or community that the file does not name. It holds 7 reactions and 5 genes.
The model file names no subsystems; reactions are grouped by the subsystem or pathway that their identifiers have in BiGG, VMH, KEGG or MetaCyc, so a group may be only a fragment of its pathway.

reaction | equation | compartment | EC | gene rule | PMID
DACL | 4-aminobenzoate-glutamate + H2O + H+ <=> 4-Aminobenzoate + D-Glutamate | cytosol | - | k141_49_40 | -
DHPS: Dihydropteroate synthase | 2 Amino 4 hydroxy 6 hydroxymethyl 7 8 dihydropteridine + 4-Aminobenzoate => Dihydropteroate + H2O | cytosol | - | k141_56_7 | -
DHFOR: Dihydrofolate:NAD+ oxidoreductase | Folate + H+ + NADH => 7,8-Dihydrofolate + NAD+ | cytosol | 1.5.1.3 | k141_86_8 or k141_86_9 | -
DHNPA_1: Dihydroneopterin aldolase | Dihydroneopterin => 2 Amino 4 hydroxy 6 hydroxymethyl 7 8 dihydropteridine + Glycolaldehyde | cytosol | - | k141_49_31 | -
PABB | Chorismate + Ammonium => 4-amino-4-deoxychorismate + H2O | cytosol | 2.6.1.85 | - | -
THFOR1: 5,6,7,8-Tetrahydrofolate:NAD+ oxidoreductase | Folate + 2 H+ + 2 NADH => 2 NAD+ + 5,6,7,8-Tetrahydrofolate | cytosol | 1.5.1.3 | k141_86_8 or k141_86_9 | -
THFOR2: 5,6,7,8-Tetrahydrofolate:NADP+ oxidoreductase | Folate + 2 H+ + 2 NADPH => 2 NADP+ + 5,6,7,8-Tetrahydrofolate | cytosol | 1.5.1.3 | k141_86_8 or k141_86_9 | -